One subsystem of Path2Models BMID000000142136, a genome-scale metabolic model of Mycobacterium tuberculosis (strain CCDC5180): 19 reactions and 18 genes.
The model assigns no subsystems; reactions are grouped by the KEGG pathway of their KEGG reaction, so a group may be only a fragment of its pathway. Arrows are two-way because the pipeline did not curate directions.

1. D-fructose-1,6-bisphosphate D-glyceraldehyde-3-phosphate-lyase (glycerone-phosphate-forming), EC 4.1.2.13
   D-fructofuranose 1,6-bisphosphate(4-) <-> D-glyceraldehyde 3-phosphate + glycerone phosphate  (intracellular)
   Genes: CCDC5180_0336
   KEGG R01068, R01070

2. 2-deoxy-D-ribose-5-phosphate acetaldehyde-lyase (D-glyceraldehyde-3-phosphate-forming), EC 4.1.2.4
   D-glyceraldehyde 3-phosphate + acetaldehyde <-> 2-deoxy-D-ribofuranose 5-phosphate(2-)  (intracellular)
   Genes: CCDC5180_0440
   KEGG R01066

3. R02750, EC 2.7.1.15
   H(+) + 2-deoxy-D-ribofuranose 5-phosphate(2-) + ADP <-> ATP + Deoxyribose  (intracellular)
   Genes: CCDC5180_2221
   KEGG R02750

4. Sedoheptulose-7-phosphate:D-glyceraldehyde-3-phosphate glycolaldehyde transferase, EC 2.2.1.1
   sedoheptulose 7-phosphate(2-) + D-glyceraldehyde 3-phosphate <-> D-xylulose 5-phosphate(2-) + D-ribose 5-phosphate  (intracellular)
   Genes: CCDC5180_1336
   KEGG R01641

5. ATP:D-ribose-5-phosphate diphosphotransferase, EC 2.7.6.1
   H(+) + AMP + 5-phosphoribosyl diphosphate <-> ATP + D-ribose 5-phosphate  (intracellular)
   Genes: CCDC5180_0932
   KEGG R01049

6. ATP:D-ribose 5-phosphotransferase, EC 2.7.1.15
   H(+) + ADP + D-ribose 5-phosphate <-> ATP + beta-D-ribose  (intracellular)
   Genes: CCDC5180_2221
   KEGG R01051

7. D-ribose-5-phosphate aldose-ketose-isomerase, EC 5.3.1.20, 5.3.1.6
   D-ribulose 5-phosphate(2-) <-> D-ribose 5-phosphate  (intracellular)
   Genes: CCDC5180_2246
   KEGG R01056

8. D-Ribose 1,5-phosphomutase, EC 5.4.2.2, 5.4.2.7
   alpha-D-ribose 1-phosphate(2-) <-> D-ribose 5-phosphate  (intracellular)
   Genes: CCDC5180_2789
   KEGG R01057

9. D-Ribulose-5-phosphate 3-epimerase, EC 5.1.3.1
   D-xylulose 5-phosphate(2-) <-> D-ribulose 5-phosphate(2-)  (intracellular)
   Genes: CCDC5180_1296
   KEGG R01529

10. 6-phospho-D-gluconate:NADP+ 2-oxidoreductase (decarboxylating), EC 1.1.1.-, 1.1.1.44
   CO(2) + D-ribulose 5-phosphate(2-) + NADPH <-> 6-phosphonatooxy-D-gluconate + NADP(+)  (intracellular)
   Genes: CCDC5180_1026 or CCDC5180_1680
   KEGG R01528

11. 6-Phospho-D-glucono-1,5-lactone lactonohydrolase, EC 3.1.1.31
   H2O + 6-O-phosphono-D-glucono-1,5-lactone <-> H(+) + 6-phosphonatooxy-D-gluconate  (intracellular)
   Genes: CCDC5180_1332
   KEGG R02035

12. D-glucose-6-phosphate:NADP+ 1-oxidoreductase, EC 1.1.1.49
   H(+) + 6-O-phosphono-D-glucono-1,5-lactone + NADPH <-> NADP(+) + beta-D-glucose 6-phosphate(2-)  (intracellular)
   Genes: CCDC5180_1025 or CCDC5180_1334
   KEGG R00835, R02736

13. alpha-D-Glucose 6-phosphate ketol-isomerase, EC 5.1.3.15, 5.3.1.9
   alpha-D-glucose 6-phosphate(2-) <-> beta-D-glucose 6-phosphate(2-)  (intracellular)
   Genes: CCDC5180_0865
   KEGG R02739

14. D-Fructose 6-phosphate:D-glyceraldehyde-3-phosphate glycolaldehyde transferase, EC 2.2.1.1
   D-xylulose 5-phosphate(2-) + D-erythrose 4-phosphate(2-) <-> D-glyceraldehyde 3-phosphate + beta-D-fructofuranose 6-phosphate(2-)  (intracellular)
   Genes: CCDC5180_1336
   KEGG R01067, R01830

15. sedoheptulose-7-phosphate:D-glyceraldehyde-3-phosphate glyceronetransferase, EC 2.2.1.2
   D-erythrose 4-phosphate(2-) + beta-D-fructofuranose 6-phosphate(2-) <-> sedoheptulose 7-phosphate(2-) + D-glyceraldehyde 3-phosphate  (intracellular)
   Genes: CCDC5180_1335
   KEGG R01827, R08575

16. ATP:D-fructose-6-phosphate 1-phosphotransferase, EC 2.7.1.11
   H(+) + D-fructofuranose 1,6-bisphosphate(4-) + ADP <-> ATP + beta-D-fructofuranose 6-phosphate(2-)  (intracellular)
   Genes: CCDC5180_1853 or CCDC5180_2730 or CCDC5180_1007
   KEGG R00756, R04779

17. D-Fructose-1,6-bisphosphate 1-phosphohydrolase, EC 3.1.3.11
   H2O + D-fructofuranose 1,6-bisphosphate(4-) <-> beta-D-fructofuranose 6-phosphate(2-) + phosphate  (intracellular)
   Genes: CCDC5180_1007 or CCDC5180_1853 or CCDC5180_2730
   KEGG R00762, R04780

18. alpha-D-Glucose 6-phosphate ketol-isomerase, EC 5.3.1.9
   beta-D-fructofuranose 6-phosphate(2-) <-> alpha-D-glucose 6-phosphate(2-)  (intracellular)
   Genes: CCDC5180_0865
   KEGG R02740

19. ADP:D-fructose-6-phosphate 1-phosphotransferase, EC 2.7.1.146
   H(+) + AMP + D-fructofuranose 1,6-bisphosphate(4-) <-> ADP + beta-D-fructofuranose 6-phosphate(2-)  (intracellular)
   Genes: CCDC5180_1007 or CCDC5180_1853 or CCDC5180_2730
   KEGG R05805, R09084

Genes: CCDC5180_0336, CCDC5180_1853, CCDC5180_2730, CCDC5180_1007, CCDC5180_0865, CCDC5180_2221, CCDC5180_0440, CCDC5180_0932, CCDC5180_1336, CCDC5180_2246, CCDC5180_1296, CCDC5180_1026, CCDC5180_1680, CCDC5180_1332, CCDC5180_1025, CCDC5180_1334, CCDC5180_1335, CCDC5180_2789

Subsystem: Pentose phosphate pathway